One subsystem of DL (cumbof/muODE), a genome-scale metabolic model of an organism or community that the file does not name: 21 reactions and 22 genes.

reaction | equation | compartment | EC | gene rule | PMID
L-Tyrosine:tRNA(Tyr) ligase (AMP-forming) | ATP + L-Tyrosine + tRNA(Tyr) <-> PPi + H+ + AMP + L-Tyrosyl-tRNA(Tyr) | cytosol | 6.1.1.1 | CP102280_1_1925 | -
L-Alanine:tRNA(Ala) ligase (AMP-forming) | ATP + L-Alanine + tRNA(Ala) <-> PPi + H+ + AMP + L-Alanyl-tRNA | cytosol | 6.1.1.7 | CP102280_1_1453 | -
L-Arginine:tRNA(Arg) ligase (AMP-forming) | ATP + L-Arginine + tRNA(Arg) <-> PPi + H+ + AMP + L-Arginyl-tRNA | cytosol | 6.1.1.19 | CP102280_1_1027 | -
L-Aspartate:tRNAAsn ligase (AMP-forming) | ATP + L-Aspartate + tRNA(Asn) -> PPi + H+ + AMP + Asp-tRNA(Asn) | cytosol | 6.1.1.23 | CP102280_1_1004 or CP102280_1_2014 | -
L-Asparagine:tRNA(Asn) ligase (AMP-forming) | ATP + L-Asparagine + tRNA(Asn) <-> PPi + H+ + AMP + Asn-tRNA(Asn) | cytosol | 6.1.1.22 | CP102280_1_48 | -
L-Cysteine:tRNA(Cys) ligase (AMP-forming) | ATP + L-Cysteine + tRNA(Cys) <-> PPi + H+ + AMP + L-Cysteinyl-tRNA(Cys) | cytosol | 6.1.1.16 | CP102280_1_1691 | -
L-Glutamine:tRNA(Gln) ligase (AMP-forming) | ATP + L-Glutamine + tRNA(Gln) <-> PPi + H+ + AMP + Gln-tRNA(Gln) | cytosol | 6.1.1.18 | CP102280_1_1680 | -
Glycine:tRNA(Gly) ligase (AMP-forming) | ATP + Glycine + tRNA(Gly) -> PPi + H+ + AMP + Glycyl-tRNA(Gly) | cytosol | 6.1.1.14 | CP102280_1_680 | -
L-Histidine:tRNA(His) ligase (AMP-forming) | ATP + L-Histidine + tRNA(His) <-> PPi + H+ + AMP + L-Histidyl-tRNA(His) | cytosol | 6.1.1.21 | CP102280_1_1003 | -
L-Isoleucine:tRNA(Ile) ligase (AMP-forming) | ATP + L-Isoleucine + tRNA(Ile) -> PPi + H+ + AMP + L-Isoleucyl-tRNA(Ile) | cytosol | 6.1.1.5 | CP102280_1_2296 or CP102280_1_2629 | -
L-Leucine:tRNA(Leu) ligase (AMP-forming) | ATP + L-Leucine + tRNA(Leu) <-> PPi + H+ + AMP + L-Leucyl-tRNA | cytosol | 6.1.1.4 | CP102280_1_2296 or CP102280_1_778 | -
L-Methionine:tRNAMet ligase (AMP-forming) | ATP + L-Methionine + tRNA(Met) <-> PPi + H+ + AMP + L-Methionyl-tRNA | cytosol | 6.1.1.10 | CP102280_1_35 | -
L-Phenylalanine:tRNA(Ala) ligase (AMP-forming) | ATP + L-Phenylalanine + tRNA(Phe) <-> PPi + H+ + AMP + L-Phenylalanyl-tRNA(Phe) | cytosol | 6.1.1.20 | CP102280_1_739 and CP102280_1_740 | -
L-Proline:tRNA(Pro) ligase (AMP-forming) | ATP + L-Proline + tRNA(Pro) <-> PPi + 2 H+ + AMP + L-Prolyl-tRNA(Pro) | cytosol | 6.1.1.15 | CP102280_1_61 | -
L-Serine:tRNA(Ser) ligase (AMP-forming) | ATP + L-Serine + tRNA(Ser) <-> PPi + 2 H+ + AMP + L-Seryl-tRNA(Ser) | cytosol | 6.1.1.11 | CP102280_1_2701 | -
L-Threonine:tRNA(Thr) ligase (AMP-forming) | ATP + L-Threonine + tRNA(Thr) <-> PPi + 2 H+ + AMP + L-Threonyl-tRNA(Thr) | cytosol | 6.1.1.3 | CP102280_1_1670 | -
L-Tryptophan -tRNA(Trp) ligase (AMP-forming) | ATP + L-Tryptophan + tRNA(Trp) -> PPi + H+ + AMP + L-Tryptophanyl-tRNA(Trp) | cytosol | 6.1.1.2 | CP102280_1_1978 | -
L-Valine:tRNAVal ligase (AMP-forming) | ATP + L-Valine + tRNA(Val) <-> PPi + H+ + AMP + L-Valyl-tRNA(Val) | cytosol | 6.1.1.9 | CP102280_1_2296 or CP102280_1_2629 or CP102280_1_778 | -
L-Aspartate:tRNA(Asp) ligase (AMP-forming) | ATP + L-Aspartate + tRNA(Asp) <-> PPi + H+ + AMP + L-Aspartyl-tRNA(Asp) | cytosol | 6.1.1.23 | CP102280_1_1004 or CP102280_1_2014 | -
L-Glutamate:tRNA(Glu) ligase (AMP-forming) | ATP + L-Glutamate + tRNA-Glu -> PPi + H+ + AMP + L-Glutamyl-tRNA-Glu | cytosol | 6.1.1.17 | CP102280_1_1191 | -
Lysyl-tRNA synthetase | ATP + L-Lysine + tRNA(Lys) <-> PPi + H+ + AMP + L-Lysine-tRNA (Lys) | cytosol | 6.1.1.6 | CP102280_1_2465 | -

Genes: CP102280_1_1925, CP102280_1_1453, CP102280_1_1027, CP102280_1_1004, CP102280_1_2014, CP102280_1_48, CP102280_1_1691, CP102280_1_1680, CP102280_1_680, CP102280_1_1003, CP102280_1_2296, CP102280_1_2629, CP102280_1_778, CP102280_1_35, CP102280_1_739, CP102280_1_740, CP102280_1_61, CP102280_1_2701, CP102280_1_1670, CP102280_1_1978, CP102280_1_1191, CP102280_1_2465

Subsystem: tRNA charging